adenine salvage in an organism or community that the file does not name
Subsystem of output_pathwaytools_LF82 (PaulineGHG/aucomana), a genome-scale metabolic model of an organism or community that the file does not name. It holds 3 reactions and 4 genes.

reaction | equation | compartment | EC | gene rule | PMID
adenine deaminase | H+ + adenine + H2O -> ammonium + hypoxanthine | cytosol | - | LF82_0034 | -
hypoxanthine phosphoribosyltransferase | hypoxanthine + 5-phospho-α-D-ribose 1-diphosphate -> IMP + diphosphate | cytosol | - | (LF82_1031) or (LF82_0920) | -
adenine phosphoribosyltransferase | adenine + 5-phospho-α-D-ribose 1-diphosphate -> AMP + diphosphate | cytosol | - | LF82_0103 | -